Galactose metabolism in Escherichia coli S17
Subsystem of AGORA2 Escherichia coli S17, a genome-scale metabolic model of Escherichia coli S17, version 2.01. It holds 11 reactions and 10 genes.

reaction | equation | compartment | EC | gene rule | PMID
galactonate dehydratase | D-Galactonate => 2-Dehydro-3-deoxy-D-galactonate + Water | cytosol | 4.2.1.6 | C201_RS04805 | -
2-dehydro-3-deoxygalactonokinase | 2-Dehydro-3-deoxy-D-galactonate + ATP => 2-Dehydro-3-deoxy-D-galactonate 6-phosphate + ADP + proton | cytosol | 2.7.1.58 | C201_RS04795 | -
2-dehydro-3-deoxy-6-phosphogalactonate aldolase | 2-Dehydro-3-deoxy-D-galactonate 6-phosphate <=> Glyceraldehyde 3-phosphate + Pyruvate | cytosol | 4.1.2.21 | C201_RS04800 | -
Tagatose-bisphosphate aldolase | D-Tagatose 1,6-biphosphate <=> Dihydroxyacetone phosphate + Glyceraldehyde 3-phosphate | cytosol | 4.1.2.40 | C201_RS07515 | -
Galactitol-1-phosphate dehydrogenase | Galactitol 1-phosphate + Nicotinamide adenine dinucleotide <=> proton + Nicotinamide adenine dinucleotide - reduced + D-Tagatose 6-phosphate | cytosol | 1.1.1.251 | C201_RS12580 | -
b-galactosidase | Water + Lactose => D-Galactose + D-glucose | cytosol | 3.2.1.23 | C201_RS00985 | -
Galactokinase | ATP + D-Galactose => ADP + D-galactopyranose 1-phosphate + proton | cytosol | 2.7.1.6 | - | -
Galactose-1-Phosphate Uridylyltransferase | D-galactopyranose 1-phosphate + proton + UTP <=> Diphosphate + UDP-D-galactose(2-) | cytosol | 2.7.7.10, 2.7.7.64 | C201_RS18675 | -
UDPglucose 4-Epimerase | UDPglucose <=> UDP-D-galactose(2-) | cytosol | 5.1.3.2 | C201_RS18670 | -
UDPglucose-Hexose-1-Phosphate Uridylyltransferase | D-galactopyranose 1-phosphate + UDPglucose <=> D-Glucose 1-phosphate + UDP-D-galactose(2-) | cytosol | 2.7.7.12 | - | -
UTP-Glucose-1-Phosphate Uridylyltransferase | D-Glucose 1-phosphate + proton + UTP <=> Diphosphate + UDPglucose | cytosol | 2.7.7.9 | C201_RS16325 or C201_RS12810 | -

Genes: C201_RS04795, C201_RS04800, C201_RS04805, C201_RS18675, C201_RS16325, C201_RS12810, C201_RS12580, C201_RS00985, C201_RS07515, C201_RS18670